EMBL GEMs Clostridium saccharolyticum WM1: Glycine and Serine Metabolism
Organism: Clostridium saccharolyticum WM1
7 reactions and 12 genes.
The model file names no subsystems; reactions are grouped by the subsystem or pathway that their identifiers have in BiGG, VMH, KEGG or MetaCyc, so a group may be only a fragment of its pathway.

reaction | equation | compartment | EC | gene rule | PMID
Glycerate kinase | ATP + (R)-Glycerate -> D-Glycerate 2-phosphate + ADP + H+ | cytosol | 2.7.1.31 | WP_013273208.1 | -
Phosphoglycerate dehydrogenase | 3-Phospho-D-glycerate + NAD+ -> 3-Phosphohydroxypyruvate + H+ + NADH | cytosol | 1.1.1.95 | WP_013272238.1 or WP_013274241.1 | -
Phosphoserine transaminase | 3-Phosphohydroxypyruvate + L-Glutamate -> 2-Oxoglutarate + O-Phospho-L-serine | cytosol | 2.6.1.52 | WP_013274242.1 | -
Phosphoserine phosphatase (L-serine) | H2O + O-Phospho-L-serine -> Phosphate + L-Serine | cytosol | 3.1.3.3 | WP_013272555.1 | -
Glycine hydroxymethyltransferase, reversible | L-Serine + 5,6,7,8-Tetrahydrofolate <-> Glycine + H2O + 5,10-Methylenetetrahydrofolate | cytosol | 2.1.2.1 | WP_013271378.1 | -
L-serine deaminase | L-Serine -> Ammonium + Pyruvate | cytosol | 4.3.1.19 | WP_013272590.1 or WP_013274385.1 or (WP_013271059.1 and WP_013271543.1) or (WP_013271542.1 and WP_013271543.1) | -
L-threonine dehydrogenase | NAD+ + L-Threonine -> L-2-Amino-3-oxobutanoate + H+ + NADH | cytosol | 1.1.1.103 | WP_013272748.1 | -

Genes: WP_013271378.1, WP_013273208.1, WP_013272238.1, WP_013274241.1, WP_013274242.1, WP_013272555.1, WP_013272590.1, WP_013274385.1, WP_013271059.1, WP_013271543.1, WP_013271542.1, WP_013272748.1